Fatty acid biosynthesis in an organism or community that the file does not name
Subsystem of AAA044D11_SEED_model (celawson87/reverseEcology), a genome-scale metabolic model of an organism or community that the file does not name. It holds 24 reactions and 9 genes.
The model file names no subsystems; reactions are grouped by the subsystem or pathway that their identifiers have in BiGG, VMH, KEGG or MetaCyc, so a group may be only a fragment of its pathway.

- H+ + NADH + (2E)-Hexadecenoyl-[acp] -> hexadecanoyl-acp + NAD in the cytosol_0. Hexadecanoyl-[acyl-carrier protein]:malonyl-CoA (EC 1.3.1.9), encoded by AAA044D11_CDS_786.
- hexadecanoyl-acp + CoA <-> Palmitoyl-CoA + ACP in the cytosol_0. hexadecanoyl-ACP:[acyl-carrier-protein] transferase (EC 2.3.1.2), encoded by AAA044D11_CDS_833.
- ACP + Malonyl-CoA <-> Malonyl-acyl-carrierprotein- + CoA in the cytosol_0. malonyl-ACP:[acyl-carrier-protein] transferase (EC 2.3.1.39), encoded by AAA044D11_CDS_833.
- Butyryl-ACP + H+ + Malonyl-acyl-carrierprotein- -> ACP + CO2 + 3-Oxohexanoyl-[acp] in the cytosol_0. butyryl-[acyl-carrier protein]:malonyl-[acyl-carrier-protein] (EC 2.3.1.86), encoded by unknown gene and AAA044D11_CDS_836.
- NADP + D-3-Hydroxyhexanoyl-[acp] <-> H+ + 3-Oxohexanoyl-[acp] + NADPH in the cytosol_0. (3R)-3-Hydroxyhexanoyl-[acyl-carrier-protein]:NADP+ oxidoreductase (EC 2.3.1.86), encoded by AAA044D11_CDS_415 or AAA044D11_CDS_995 or AAA044D11_CDS_419 or AAA044D11_CDS_785 or AAA044D11_CDS_215 or AAA044D11_CDS_992.
- ACP + Acetyl-CoA <-> CoA + Acetyl-ACP in the cytosol_0. acetyl-CoA:[acyl-carrier-protein] S-acetyltransferase (EC 2.3.1.86), encoded by unknown gene and AAA044D11_CDS_836.
- H+ + Malonyl-acyl-carrierprotein- + Acetyl-ACP -> ACP + CO2 + Acetoacetyl-ACP in the cytosol_0. Acyl-[acyl-carrier-protein]:malonyl-[acyl-carrier-protein] (EC 2.3.1.86), encoded by unknown gene and AAA044D11_CDS_836.
- NADP + (R)-3-Hydroxybutanoyl-[acyl-carrier protein] <-> H+ + Acetoacetyl-ACP + NADPH in the cytosol_0. (3R)-3-Hydroxybutanoyl-[acyl-carrier protein]:NADP+ oxidoreductase (EC 2.3.1.86), encoded by AAA044D11_CDS_415 or AAA044D11_CDS_995 or AAA044D11_CDS_419 or AAA044D11_CDS_785 or AAA044D11_CDS_215 or AAA044D11_CDS_992.
- H+ + Hexanoyl-ACP + Malonyl-acyl-carrierprotein- -> ACP + CO2 + 3-oxooctanoyl-acp in the cytosol_0. hexanoyl-[acyl-carrier protein]:malonyl-[acyl-carrier-protein] (EC 2.3.1.86), encoded by unknown gene and AAA044D11_CDS_836.
- (R)-3-Hydroxyoctanoyl-[acyl-carrier protein] + NADP <-> H+ + 3-oxooctanoyl-acp + NADPH in the cytosol_0. (3R)-3-Hydroxyoctanoyl-[acyl-carrier-protein]:NADP+ oxidoreductase (EC 2.3.1.86), encoded by AAA044D11_CDS_415 or AAA044D11_CDS_995 or AAA044D11_CDS_419 or AAA044D11_CDS_785 or AAA044D11_CDS_215 or AAA044D11_CDS_992.
- H+ + Malonyl-acyl-carrierprotein- + Dodecanoyl-ACP -> ACP + CO2 + 3-oxotetradecanoyl-acp in the cytosol_0. dodecanoyl-[acyl-carrier-protein]:malonyl-[acyl-carrier-protein] (EC 2.3.1.86), encoded by unknown gene and AAA044D11_CDS_836.
- HMA + NADP <-> H+ + 3-oxotetradecanoyl-acp + NADPH in the cytosol_0. (3R)-3-Hydroxytetradecanoyl-[acyl-carrier-protein]:NADP+ (EC 2.3.1.86), encoded by AAA044D11_CDS_415 or AAA044D11_CDS_995 or AAA044D11_CDS_419 or AAA044D11_CDS_785 or AAA044D11_CDS_215 or AAA044D11_CDS_992.
- Decanoyl-ACP + H+ + Malonyl-acyl-carrierprotein- -> 3-oxododecanoyl-acp + ACP + CO2 in the cytosol_0. Decanoyl-[acyl-carrier protein]:malonyl-[acyl-carrier-protein] (EC 2.3.1.86), encoded by unknown gene and AAA044D11_CDS_836.
- NADP + D-3-Hydroxydodecanoyl-[acp] <-> 3-oxododecanoyl-acp + H+ + NADPH in the cytosol_0. (3R)-3-Hydroxydodecanoyl-[acyl-carrier-protein]:NADP+ oxidoreductase (EC 2.3.1.86), encoded by AAA044D11_CDS_415 or AAA044D11_CDS_995 or AAA044D11_CDS_419 or AAA044D11_CDS_785 or AAA044D11_CDS_215 or AAA044D11_CDS_992.
- H+ + Malonyl-acyl-carrierprotein- + Myristoyl-ACP -> ACP + 3-oxohexadecanoyl-acp + CO2 in the cytosol_0. Tetradecanoyl-[acyl-carrier protein]:malonyl-[acyl-carrier-protein] (EC 2.3.1.86), encoded by unknown gene and AAA044D11_CDS_836.
- R-3-hydroxypalmitoyl-acyl-carrierprotein- + NADP <-> 3-oxohexadecanoyl-acp + H+ + NADPH in the cytosol_0. (3R)-3-Hydroxypalmitoyl-[acyl-carrier-protein]:NADP+ oxidoreductase (EC 2.3.1.86), encoded by AAA044D11_CDS_415 or AAA044D11_CDS_995 or AAA044D11_CDS_419 or AAA044D11_CDS_785 or AAA044D11_CDS_215 or AAA044D11_CDS_992.
- H+ + Malonyl-acyl-carrierprotein- + Octanoyl-ACP -> ACP + CO2 + 3-oxodecanoyl-acp in the cytosol_0. Octanoyl-[acyl-carrier protein]:malonyl-[acyl-carrier-protein] (EC 2.3.1.86), encoded by unknown gene and AAA044D11_CDS_836.
- (R)-3-Hydroxydecanoyl-[acyl-carrier protein] + NADP <-> H+ + 3-oxodecanoyl-acp + NADPH in the cytosol_0. (3R)-3-Hydroxydecanoyl-[acyl-carrier-protein]:NADP+ oxidoreductase (EC 2.3.1.86), encoded by AAA044D11_CDS_415 or AAA044D11_CDS_995 or AAA044D11_CDS_419 or AAA044D11_CDS_785 or AAA044D11_CDS_215 or AAA044D11_CDS_992.
- H+ + (2E)-Dodecenoyl-[acp] + NADH -> Dodecanoyl-ACP + NAD in the cytosol_0. Dodecanoyl-[acyl-carrier protein]:malonyl-CoA (EC 1.3.1.9), encoded by AAA044D11_CDS_786.
- H+ + NADH + But-2-enoyl-[acyl-carrier protein] -> Butyryl-ACP + NAD in the cytosol_0. Butyryl-[acyl-carrier protein]:malonyl-CoA (EC 1.3.1.9), encoded by AAA044D11_CDS_786.
- (2E)-Octenoyl-[acp] + H+ + NADH -> Octanoyl-ACP + NAD in the cytosol_0. Octanoyl-[acyl-carrier protein]:malonyl-CoA (EC 1.3.1.9), encoded by AAA044D11_CDS_786.
- H+ + (2E)-Tetradecenoyl-[acp] + NADH -> NAD + Myristoyl-ACP in the cytosol_0. Tetradecanoyl-[acyl-carrier protein]:malonyl-CoA (EC 1.3.1.9), encoded by AAA044D11_CDS_786.
- H+ + NADH + (2E)-Hexenoyl-[acp] -> Hexanoyl-ACP + NAD in the cytosol_0. Hexanoyl-[acyl-carrier protein]:malonyl-CoA (EC 1.3.1.9), encoded by AAA044D11_CDS_786.
- (2E)-Decenoyl-[acp] + H+ + NADH -> Decanoyl-ACP + NAD in the cytosol_0. Decanoyl-[acyl-carrier protein]:malonyl-CoA (EC 1.3.1.9), encoded by AAA044D11_CDS_786.